Nucleotide metabolism - Erigeron canadensis (horseweed)
KEGG pathway ecad01232
Organism: Erigeron canadensis (horseweed) (Eukaryotes > Plants > Eudicots > Daisy family)
Projected from a reference pathway through KEGG orthologs, so not all of it need apply to this organism.
Class: Pathway map

Deoxyribonucleotide biosynthesis, ADP/GDP/CDP/UDP => dATP/dGTP/dCTP/dUTP (module M00053, complete in this genome):
1. ADP => dADP. dADP + Thioredoxin disulfide + H2O <=> Thioredoxin + ADP (R02017, EC 1.17.4.1). Catalysed by ribonucleoside-diphosphate reductase subunit M1: 122605868; ribonucleoside-diphosphate reductase subunit M2: 122580116, 122589540.
2. dADP <=> dATP. ATP + dADP <=> ADP + dATP (R01137, EC 2.7.4.6). Catalysed by nucleoside-diphosphate kinase: 122589336, 122599442, 122610366.
3. New starting compound: GDP => dGDP. dGDP + Thioredoxin disulfide + H2O <=> GDP + Thioredoxin (R02019, EC 1.17.4.1). Catalysed by ribonucleoside-diphosphate reductase subunit M1: 122605868; ribonucleoside-diphosphate reductase subunit M2: 122580116, 122589540.
4. dGDP <=> dGTP. ATP + dGDP <=> ADP + dGTP (R01857, EC 2.7.4.6). Catalysed by nucleoside-diphosphate kinase: 122589336, 122599442, 122610366.
5. New starting compound: CDP => dCDP. dCDP + Thioredoxin disulfide + H2O <=> Thioredoxin + CDP (R02024, EC 1.17.4.1). Catalysed by ribonucleoside-diphosphate reductase subunit M1: 122605868; ribonucleoside-diphosphate reductase subunit M2: 122580116, 122589540.
6. dCDP <=> dCTP. ATP + dCDP <=> ADP + dCTP (R02326, EC 2.7.4.6). Catalysed by nucleoside-diphosphate kinase: 122589336, 122599442, 122610366.
7. New starting compound: UDP <=> dUDP. dUDP + Thioredoxin disulfide + H2O <=> Thioredoxin + UDP (R02018, EC 1.17.4.1). Catalysed by ribonucleoside-diphosphate reductase subunit M1: 122605868; ribonucleoside-diphosphate reductase subunit M2: 122580116, 122589540.
8. dUDP <=> dUTP. ATP + dUDP <=> ADP + dUTP (R02331, EC 2.7.4.6). Catalysed by nucleoside-diphosphate kinase: 122589336, 122599442, 122610366.

Pyrimidine deoxyribonucleotide biosynthesis, UDP => dTTP (module M00938, complete in this genome):
1. UDP <=> dUDP. Reaction R02018 (122605868, 122580116, 122589540), as in step 7 of module M00053.
2. dUDP <=> dUTP. Reaction R02331 (122589336, 122599442, 122610366), as in step 8 of module M00053.
3. dUTP => dUMP. dUTP + H2O <=> dUMP + Diphosphate (R02100, EC 3.6.1.23). Catalysed by dUTP diphosphatase: 122579911.
4. dUMP => dTMP. dUMP + 5,10-Methylenetetrahydrofolate <=> Dihydrofolate + dTMP (R02101, EC 2.1.1.45). Catalysed by dihydrofolate reductase / thymidylate synthase: 122595924, 122599620.
5. dTMP => dTDP. ATP + dTMP <=> ADP + dTDP (R02094, EC 2.7.4.9). Catalysed by dTMP kinase: 122605287.
6. dTDP <=> dTTP. ATP + dTDP <=> ADP + dTTP (R02093, EC 2.7.4.6). Catalysed by nucleoside-diphosphate kinase: 122589336, 122599442, 122610366.

Guanine ribonucleotide biosynthesis, IMP => GDP,GTP (module M00050, complete in this genome):
1. IMP => Xanthosine 5'-phosphate. IMP + NAD+ + H2O <=> Xanthosine 5'-phosphate + NADH + H+ (R01130, EC 1.1.1.205). Catalysed by IMP dehydrogenase: 122599748.
2. Xanthosine 5'-phosphate => GMP. ATP + Xanthosine 5'-phosphate + Ammonia <=> AMP + Diphosphate + GMP (R01230, EC 6.3.5.2). Catalysed by GMP synthase (glutamine-hydrolysing): 122578415, 122604360. Alternatively: ATP + Xanthosine 5'-phosphate + L-Glutamine + H2O <=> AMP + Diphosphate + GMP + L-Glutamate (R01231, EC 6.3.5.2). Catalysed by GMP synthase (glutamine-hydrolysing): 122578415, 122604360.
3. GMP <=> GDP. ATP + GMP <=> ADP + GDP (R00332, EC 2.7.4.8). Catalysed by guanylate kinase: 122588898, 122592284, 122607389.
4. GDP <=> GTP. ATP + GDP <=> ADP + GTP (R00330, EC 2.7.4.6). Catalysed by nucleoside-diphosphate kinase: 122589336, 122599442, 122610366.

Pyrimidine ribonucleotide biosynthesis, UMP => UDP/UTP,CDP/CTP (module M00052, complete in this genome):
1. UMP <=> UDP. ATP + UMP <=> ADP + UDP (R00158, EC 2.7.4.14, 2.7.4.22). Catalysed by uridylate kinase: 122587496; UMP-CMP kinase: 122581391, 122595834, 122603128.
2. UDP <=> UTP. ATP + UDP <=> ADP + UTP (R00156, EC 2.7.4.6). Catalysed by nucleoside-diphosphate kinase: 122589336, 122599442, 122610366.
3. UTP => CTP. ATP + UTP + Ammonia <=> ADP + Orthophosphate + CTP (R00571, EC 6.3.4.2). Catalysed by CTP synthase: 122578171, 122581130, 122603447. Alternatively: ATP + UTP + L-Glutamine + H2O <=> ADP + Orthophosphate + CTP + L-Glutamate (R00573, EC 6.3.4.2). Catalysed by CTP synthase: 122578171, 122581130, 122603447.
4. CTP <=> CDP. ATP + CDP <=> ADP + CTP (R00570, EC 2.7.4.6). Catalysed by nucleoside-diphosphate kinase: 122589336, 122599442, 122610366.

Adenine ribonucleotide biosynthesis, IMP => ADP,ATP (module M00049, complete in this genome):
1. IMP => N6-(1,2-Dicarboxyethyl)-AMP. GTP + IMP + L-Aspartate <=> GDP + Orthophosphate + N6-(1,2-Dicarboxyethyl)-AMP (R01135, EC 6.3.4.4). Catalysed by adenylosuccinate synthase: 122592416, 122607410.
2. N6-(1,2-Dicarboxyethyl)-AMP => AMP. N6-(1,2-Dicarboxyethyl)-AMP <=> Fumarate + AMP (R01083, EC 4.3.2.2). Catalysed by adenylosuccinate lyase: 122589976, 122603275.
3. AMP <=> ADP. ATP + AMP <=> 2 ADP (R00127, EC 2.7.4.3). Catalysed by adenylate kinase: 122578550, 122579783, 122588646, 122589646, 122595908, 122605115, 122606888; adenylate kinase: 122580310.
4. ADP <=> ATP. ATP + NDP <=> ADP + Nucleoside triphosphate (R00331, EC 2.7.4.6). Catalysed by nucleoside-diphosphate kinase: 122589336, 122599442, 122610366.

Adenine ribonucleotide degradation, AMP => Urate (module M00958, partly present):
1. AMP => IMP. AMP + H2O <=> IMP + Ammonia (R00181, EC 3.5.4.6). Catalysed by AMP deaminase: 122579526, 122606727, 122607066.
2. IMP => Inosine. IMP + H2O <=> Inosine + Orthophosphate (R01126, EC 3.1.3.5). Catalysed by 5'/3'-nucleotidase: 122595828, 122596203, 122598185.
3. From the substrate of step 1: AMP => Adenosine. AMP + H2O <=> Adenosine + Orthophosphate (R00183, EC 3.1.3.5). Catalysed by 5'/3'-nucleotidase: 122595828, 122596203, 122598185.
4. Adenosine => Inosine. Reaction R01560. No gene is listed for this step.
5. Inosine <=> Hypoxanthine. Reaction R01863. No gene is listed for this step.
6. Hypoxanthine => Xanthine. Hypoxanthine + NAD+ + H2O <=> Xanthine + NADH + H+ (R01768, EC 1.17.1.4). Catalysed by xanthine dehydrogenase/oxidase: 122602516, 122602642. Alternatively: Hypoxanthine + Oxygen + H2O <=> Xanthine + Hydrogen peroxide (R01769, EC 1.17.3.2). Catalysed by xanthine dehydrogenase/oxidase: 122602516, 122602642.
7. Xanthine => Urate. Xanthine + NAD+ + H2O <=> Urate + NADH + H+ (R02103, EC 1.17.1.4). Catalysed by xanthine dehydrogenase/oxidase: 122602516, 122602642. Alternatively: Xanthine + H2O + Oxygen <=> Urate + Hydrogen peroxide (R02107, EC 1.17.3.2). Catalysed by xanthine dehydrogenase/oxidase: 122602516, 122602642.

Further reactions:
- GMP => Guanosine. GMP + H2O <=> Guanosine + Orthophosphate (R01227, EC 3.1.3.5). Catalysed by 5'/3'-nucleotidase: 122595828, 122596203, 122598185.
- ADP => AMP. ADP + H2O <=> AMP + Orthophosphate (R00122, EC 3.6.1.5). Catalysed by apyrase: 122595158; apyrase: 122582871, 122585189, 122585190.
- Adenine <=> AMP. AMP + Diphosphate <=> Adenine + 5-Phospho-alpha-D-ribose 1-diphosphate (R00190, EC 2.4.2.7). Catalysed by adenine phosphoribosyltransferase: 122586985, 122587108, 122604204, 122608319.
- Hypoxanthine => IMP. IMP + Diphosphate <=> Hypoxanthine + 5-Phospho-alpha-D-ribose 1-diphosphate (R01132, EC 2.4.2.8). Catalysed by hypoxanthine phosphoribosyltransferase: 122586968.
- GDP => GMP. GDP + H2O <=> GMP + Orthophosphate (R00328, EC 3.6.1.5). Catalysed by apyrase: 122595158; apyrase: 122582871, 122585189, 122585190.
- dGMP => Deoxyguanosine. dGMP + H2O <=> Deoxyguanosine + Orthophosphate (R01968, EC 3.1.3.5, 3.1.3.89). Catalysed by 5'/3'-nucleotidase: 122595828, 122596203, 122598185; 5'-deoxynucleotidase: 122581683, 122595756.
- Guanine => GMP. GMP + Diphosphate <=> Guanine + 5-Phospho-alpha-D-ribose 1-diphosphate (R01229, EC 2.4.2.8). Catalysed by hypoxanthine phosphoribosyltransferase: 122586968.
- dGMP <=> dGDP. ATP + dGMP <=> ADP + dGDP (R02090, EC 2.7.4.8). Catalysed by guanylate kinase: 122588898, 122592284, 122607389.
- CDP => CMP. CDP + H2O <=> CMP + Orthophosphate (R00514, EC 3.6.1.5). Catalysed by apyrase: 122595158; apyrase: 122582871, 122585189, 122585190.
- Uracil => UMP. UMP + Diphosphate <=> Uracil + 5-Phospho-alpha-D-ribose 1-diphosphate (R00966, EC 2.4.2.9). Catalysed by uracil phosphoribosyltransferase: 122592839.
- UMP => Uridine. UMP + H2O <=> Uridine + Orthophosphate (R00963, EC 3.1.3.5). Catalysed by 5'/3'-nucleotidase: 122595828, 122596203, 122598185.
- Uridine => UMP. ATP + Uridine <=> ADP + UMP (R00964, EC 2.7.1.48). Catalysed by uridine kinase: 122580203, 122600087, 122600764, 122605195, 122607351, 122610754.
- Uridine => UMP. GTP + Uridine <=> GDP + UMP (R00968, EC 2.7.1.48). Catalysed by uridine kinase: 122580203, 122600087, 122600764, 122605195, 122607351, 122610754.
- Uridine => Uracil. Uridine + H2O <=> Uracil + D-Ribose (R01080, EC 3.2.2.3). Catalysed by uridine nucleosidase: 122595651, 122603610.
- CMP => Cytidine. CMP + H2O <=> Cytidine + Orthophosphate (R00511, EC 3.1.3.5, 3.1.3.91). Catalysed by 5'/3'-nucleotidase: 122595828, 122596203, 122598185; 7-methylguanosine nucleotidase: 122581947.
- Cytidine => CMP. ATP + Cytidine <=> ADP + CMP (R00513, EC 2.7.1.48). Catalysed by uridine kinase: 122580203, 122600087, 122600764, 122605195, 122607351, 122610754.
- CMP <=> CDP. ATP + CMP <=> ADP + CDP (R00512, EC 2.7.4.14). Catalysed by UMP-CMP kinase: 122581391, 122595834, 122603128.
- Cytidine => CMP. GTP + Cytidine <=> GDP + CMP (R00517, EC 2.7.1.48). Catalysed by uridine kinase: 122580203, 122600087, 122600764, 122605195, 122607351, 122610754.
- Cytidine => Uridine. Cytidine + H2O <=> Uridine + Ammonia (R01878, EC 3.5.4.5). Catalysed by cytidine deaminase: 122595707, 122602135.
- dCTP => dCMP. dCTP + H2O <=> dCMP + Diphosphate (R01668, EC 3.6.1.12). Catalysed by dCTP diphosphatase: 122587143, 122605931, 122608129.
- dCMP => dUMP. dCMP + H2O <=> dUMP + Ammonia (R01663, EC 3.5.4.12). Catalysed by dCMP deaminase: 122608636, 122608786.
- dUMP => dUDP. ATP + dUMP <=> ADP + dUDP (R02098, EC 2.7.4.9). Catalysed by dTMP kinase: 122605287.
- dUMP => Deoxyuridine. dUMP + H2O <=> Deoxyuridine + Orthophosphate (R02102, EC 3.1.3.5, 3.1.3.89). Catalysed by 5'/3'-nucleotidase: 122595828, 122596203, 122598185; 5'-deoxynucleotidase: 122581683, 122595756.
- Deoxyuridine => dUMP. ATP + Deoxyuridine <=> ADP + dUMP (R02099, EC 2.7.1.21). Catalysed by thymidine kinase: 122582066, 122594197.
- dCMP => Deoxycytidine. dCMP + H2O <=> Deoxycytidine + Orthophosphate (R01664, EC 3.1.3.5, 3.1.3.89). Catalysed by 5'/3'-nucleotidase: 122595828, 122596203, 122598185; 5'-deoxynucleotidase: 122581683, 122595756.
- dCMP <=> dCDP. ATP + dCMP <=> ADP + dCDP (R01665, EC 2.7.4.14). Catalysed by UMP-CMP kinase: 122581391, 122595834, 122603128.
- Deoxycytidine => Deoxyuridine. Deoxycytidine + H2O <=> Deoxyuridine + Ammonia (R02485, EC 3.5.4.5). Catalysed by cytidine deaminase: 122595707, 122602135.
- dTMP => Thymidine. dTMP + H2O <=> Thymidine + Orthophosphate (R01569, EC 3.1.3.5, 3.1.3.89). Catalysed by 5'/3'-nucleotidase: 122595828, 122596203, 122598185; 5'-deoxynucleotidase: 122581683, 122595756.
- Thymidine => dTMP. ATP + Thymidine <=> ADP + dTMP (R01567, EC 2.7.1.21). Catalysed by thymidine kinase: 122582066, 122594197.
- dTDP => dTMP. dTDP + H2O <=> dTMP + Orthophosphate (R02092, EC 3.6.1.5). Catalysed by apyrase: 122595158; apyrase: 122582871, 122585189, 122585190.
- dTTP => dTDP. dTTP + H2O <=> dTDP + Orthophosphate (R02095, EC 3.6.1.5). Catalysed by apyrase: 122595158; apyrase: 122582871, 122585189, 122585190.
- dTTP => dTMP. dTTP + H2O <=> dTMP + Diphosphate (R11323, EC 3.6.1.9). Catalysed by ectonucleotide pyrophosphatase/phosphodiesterase family member 1/3: 122599592, 122602284.
- Adenosine <=> AMP. ATP + Adenosine <=> ADP + AMP (R00185, EC 2.7.1.20). Catalysed by adenosine kinase: 122605919, 122610087.
- Xanthine => Xanthosine 5'-phosphate. Xanthosine 5'-phosphate + Diphosphate <=> Xanthine + 5-Phospho-alpha-D-ribose 1-diphosphate (R02142, EC 2.4.2.8). Catalysed by hypoxanthine phosphoribosyltransferase: 122586968.
- Xanthosine 5'-phosphate => Xanthosine. Xanthosine 5'-phosphate + H2O <=> Xanthosine + Orthophosphate (R02719, EC 3.1.3.5). Catalysed by 5'/3'-nucleotidase: 122595828, 122596203, 122598185.
- ATP => ADP. ATP + H2O <=> ADP + Orthophosphate (R00086, EC 3.6.1.15, 3.6.1.5). Catalysed by apyrase: 122595158; nucleoside-triphosphatase: 122605389; apyrase: 122582871, 122585189, 122585190.
- ATP => AMP. ATP + H2O <=> AMP + Diphosphate (R00087, EC 3.6.1.9). Catalysed by ectonucleotide pyrophosphatase/phosphodiesterase family member 1/3: 122599592, 122602284.
- GTP => GDP. GTP + H2O <=> GDP + Orthophosphate (R00335, EC 3.6.1.5). Catalysed by apyrase: 122595158; apyrase: 122582871, 122585189, 122585190.
- GTP => GMP. GTP + H2O <=> GMP + Diphosphate (R00426, EC 3.6.1.9). Catalysed by ectonucleotide pyrophosphatase/phosphodiesterase family member 1/3: 122599592, 122602284.
- UTP => UDP. UTP + H2O <=> UDP + Orthophosphate (R00159, EC 3.6.1.5). Catalysed by apyrase: 122595158; apyrase: 122582871, 122585189, 122585190.
- UTP => UMP. UTP + H2O <=> UMP + Diphosphate (R00662, EC 3.6.1.9). Catalysed by ectonucleotide pyrophosphatase/phosphodiesterase family member 1/3: 122599592, 122602284.
- CTP => CMP. CTP + H2O <=> CMP + Diphosphate (R00515, EC 3.6.1.9). Catalysed by ectonucleotide pyrophosphatase/phosphodiesterase family member 1/3: 122599592, 122602284.
- CTP => CDP. CTP + H2O <=> CDP + Orthophosphate (R00569, EC 3.6.1.5). Catalysed by apyrase: 122595158; apyrase: 122582871, 122585189, 122585190.
- XTP => Xanthosine 5'-phosphate. XTP + H2O <=> Xanthosine 5'-phosphate + Diphosphate (R02720, EC 3.6.1.66). Catalysed by XTP/dITP diphosphohydrolase: 122581972.
- dIDP <=> dITP. ATP + dIDP <=> ADP + dITP (R03530, EC 2.7.4.6). Catalysed by nucleoside-diphosphate kinase: 122589336, 122599442, 122610366.
- dITP => 2'-Deoxyinosine 5'-phosphate. dITP + H2O <=> 2'-Deoxyinosine 5'-phosphate + Diphosphate (R03531, EC 3.6.1.66). Catalysed by XTP/dITP diphosphohydrolase: 122581972.
- 2'-Deoxyinosine 5'-phosphate => Deoxyinosine. 2'-Deoxyinosine 5'-phosphate + H2O <=> Deoxyinosine + Orthophosphate (R12958, EC 3.1.3.5, 3.1.3.89). Catalysed by 5'/3'-nucleotidase: 122595828, 122596203, 122598185; 5'-deoxynucleotidase: 122581683, 122595756.
- ITP => IDP. ITP + H2O <=> IDP + Orthophosphate (R00719, EC 3.6.1.5). Catalysed by apyrase: 122595158; apyrase: 122582871, 122585189, 122585190.
- IDP <=> ITP. ATP + IDP <=> ADP + ITP (R00722, EC 2.7.4.6). Catalysed by nucleoside-diphosphate kinase: 122589336, 122599442, 122610366.
- IDP => IMP. IDP + H2O <=> IMP + Orthophosphate (R00961, EC 3.6.1.5). Catalysed by apyrase: 122595158; apyrase: 122582871, 122585189, 122585190.
- dAMP <=> dADP. ATP + dAMP <=> ADP + dADP (R01547, EC 2.7.4.3). Catalysed by adenylate kinase: 122578550, 122579783, 122588646, 122589646, 122595908, 122605115, 122606888; adenylate kinase: 122580310.
- dAMP => Deoxyadenosine. dAMP + H2O <=> Deoxyadenosine + Orthophosphate (R02088, EC 3.1.3.5, 3.1.3.89). Catalysed by 5'/3'-nucleotidase: 122595828, 122596203, 122598185; 5'-deoxynucleotidase: 122581683, 122595756.

Modules complete in this genome:
- Adenine ribonucleotide biosynthesis, IMP => ADP,ATP (M00049)
- Guanine ribonucleotide biosynthesis, IMP => GDP,GTP (M00050)
- Pyrimidine ribonucleotide biosynthesis, UMP => UDP/UTP,CDP/CTP (M00052)
- Deoxyribonucleotide biosynthesis, ADP/GDP/CDP/UDP => dATP/dGTP/dCTP/dUTP (M00053)
- Pyrimidine deoxyribonucleotide biosynthesis, UDP => dTTP (M00938)
